Pathway: Carbon metabolism - Cutibacterium acnes TypeIA2 P.acn33
KEGG pathway paz01200
Organism: Cutibacterium acnes TypeIA2 P.acn33 (Prokaryotes > Bacteria > Actinomycetota > Cutibacterium)
The steps and any description are KEGG's general ones. This genome's genes are matched to them by orthology.
Class: Pathway map

Carbon metabolism is the most basic aspect of life. This map presents an overall view of central carbon metabolism, where the number of carbons is shown for each compound denoted by a circle, excluding a cofactor (CoA, CoM, THF, or THMPT) that is replaced by an asterisk. The map contains carbon utilization pathways of glycolysis (map00010), pentose phosphate pathway (map00030), and citrate cycle (map00020), and six known carbon fixation pathways (map00710 and map00720) as well as some pathways of methane metabolism (map00680). The six carbon fixation pathways are: (1) reductive pentose phosphate cycle (Calvin cycle) in plants and cyanobacteria that perform oxygenic photosynthesis, (2) reductive citrate cycle in photosynthetic green sulfur bacteria and some chemolithoautotrophs, (3) 3-hydroxypropionate bi-cycle in photosynthetic green nonsulfur bacteria, two variants of 4-hydroxybutyrate pathways in Crenarchaeota called (4) hydroxypropionate-hydroxybutyrate cycle and (5) dicarboxylate-hydroxybutyrate cycle, and (6) reductive acetyl-CoA pathway in methanogenic bacteria.

Pentose phosphate pathway (Pentose phosphate cycle) (module M00004, complete in this genome):
1) beta-D-Glucose 6-phosphate => D-Glucono-1,5-lactone 6-phosphate. beta-D-Glucose 6-phosphate + NADP+ <=> D-Glucono-1,5-lactone 6-phosphate + NADPH + H+ (R02736, EC 1.1.1.363, 1.1.1.49). Catalysed by glucose-6-phosphate 1-dehydrogenase: TIA2EST2_07745. Alternatively: beta-D-Glucose 6-phosphate + NAD+ <=> D-Glucono-1,5-lactone 6-phosphate + NADH + H+ (R10907, EC 1.1.1.363). Catalysed by glucose-6-phosphate 1-dehydrogenase: TIA2EST2_07745.
2) D-Glucono-1,5-lactone 6-phosphate => 6-Phospho-D-gluconate. D-Glucono-1,5-lactone 6-phosphate + H2O <=> 6-Phospho-D-gluconate (R02035, EC 3.1.1.31). Catalysed by 6-phosphogluconolactonase: TIA2EST2_07755; 6-phosphogluconolactonase: TIA2EST2_07560.
3) 6-Phospho-D-gluconate => D-Ribulose 5-phosphate. 6-Phospho-D-gluconate + NADP+ <=> D-Ribulose 5-phosphate + CO2 + NADPH + H+ (R01528, EC 1.1.1.44). Catalysed by 6-phosphogluconate dehydrogenase: TIA2EST2_07915. Alternatively: 6-Phospho-D-gluconate + NAD+ <=> D-Ribulose 5-phosphate + CO2 + NADH + H+ (R10221, EC 1.1.1.343). Catalysed by 6-phosphogluconate dehydrogenase: TIA2EST2_07915.
4) D-Ribulose 5-phosphate <=> D-Xylulose 5-phosphate (R01529, EC 5.1.3.1). Catalysed by ribulose-phosphate 3-epimerase: TIA2EST2_05875.
5) From the product of step 3: D-Ribulose 5-phosphate <=> D-Ribose 5-phosphate. D-Ribose 5-phosphate <=> D-Ribulose 5-phosphate (R01056, EC 5.3.1.6). Catalysed by ribose 5-phosphate isomerase B: TIA2EST2_07885, TIA2EST2_11315.
6) D-Ribose 5-phosphate + D-Xylulose 5-phosphate <=> Sedoheptulose 7-phosphate + D-Glyceraldehyde 3-phosphate. Sedoheptulose 7-phosphate + D-Glyceraldehyde 3-phosphate <=> D-Ribose 5-phosphate + D-Xylulose 5-phosphate (R01641, EC 2.2.1.1). Catalysed by transketolase: TIA2EST2_11285.
7) Sedoheptulose 7-phosphate + D-Glyceraldehyde 3-phosphate <=> D-Erythrose 4-phosphate + D-Fructose 6-phosphate (R08575, EC 2.2.1.2). Catalysed by transaldolase: TIA2EST2_02165.
8) D-Erythrose 4-phosphate + D-Xylulose 5-phosphate <=> D-Fructose 6-phosphate + D-Glyceraldehyde 3-phosphate. D-Fructose 6-phosphate + D-Glyceraldehyde 3-phosphate <=> D-Erythrose 4-phosphate + D-Xylulose 5-phosphate (R01067, EC 2.2.1.1). Catalysed by transketolase: TIA2EST2_11285.
9) D-Fructose 6-phosphate <=> alpha-D-Glucose 6-phosphate. alpha-D-Glucose 6-phosphate <=> D-Fructose 6-phosphate (R13199, EC 5.3.1.9). Catalysed by glucose-6-phosphate isomerase: pgi (TIA2EST2_10330).
10) alpha-D-Glucose 6-phosphate <=> beta-D-Glucose 6-phosphate (R02739, EC 5.3.1.9). Catalysed by glucose-6-phosphate isomerase: pgi.

Glycolysis (Embden-Meyerhof pathway), glucose => pyruvate (module M00001, complete in this genome):
1) alpha-D-Glucose => alpha-D-Glucose 6-phosphate. ATP + alpha-D-Glucose <=> ADP + alpha-D-Glucose 6-phosphate (R01786, EC 2.7.1.2). Catalysed by glucokinase: TIA2EST2_03580. Alternatively: Polyphosphate + alpha-D-Glucose <=> Polyphosphate + alpha-D-Glucose 6-phosphate (R02189, EC 2.7.1.63). Catalysed by polyphosphate glucokinase: TIA2EST2_10290.
2) alpha-D-Glucose 6-phosphate <=> D-Fructose 6-phosphate. Reaction R13199 (pgi), as in step 9 of module M00004.
3) D-Fructose 6-phosphate => D-Fructose 1,6-bisphosphate. ATP + D-Fructose 6-phosphate <=> ADP + D-Fructose 1,6-bisphosphate (R00756, EC 2.7.1.11). Catalysed by 6-phosphofructokinase 1: TIA2EST2_11020; 6-phosphofructokinase 2: TIA2EST2_00720; ATP-dependent phosphofructokinase / diphosphate-dependent phosphofructokinase: TIA2EST2_00440.
4) D-Fructose 1,6-bisphosphate <=> Glycerone phosphate + D-Glyceraldehyde 3-phosphate (R01068, EC 4.1.2.13). Catalysed by fructose-bisphosphate aldolase, class I: TIA2EST2_09840; fructose-bisphosphate aldolase, class II: TIA2EST2_09780.
5) Glycerone phosphate <=> D-Glyceraldehyde 3-phosphate. D-Glyceraldehyde 3-phosphate <=> Glycerone phosphate (R01015, EC 5.3.1.1). Catalysed by triosephosphate isomerase (TIM): tpiA (TIA2EST2_04035).
6) D-Glyceraldehyde 3-phosphate <=> 3-Phospho-D-glyceroyl phosphate. D-Glyceraldehyde 3-phosphate + Orthophosphate + NAD+ <=> 3-Phospho-D-glyceroyl phosphate + NADH + H+ (R01061, EC 1.2.1.12). Catalysed by glyceraldehyde 3-phosphate dehydrogenase (phosphorylating): TIA2EST2_04025.
7) 3-Phospho-D-glyceroyl phosphate <=> 3-Phospho-D-glycerate. ATP + 3-Phospho-D-glycerate <=> ADP + 3-Phospho-D-glyceroyl phosphate (R01512, EC 2.7.2.3). Catalysed by phosphoglycerate kinase: TIA2EST2_04030.
8) 3-Phospho-D-glycerate <=> 2-Phospho-D-glycerate. 2-Phospho-D-glycerate <=> 3-Phospho-D-glycerate (R01518, EC 5.4.2.11). Catalysed by 2,3-bisphosphoglycerate-dependent phosphoglycerate mutase: TIA2EST2_01750, TIA2EST2_03995.
9) 2-Phospho-D-glycerate <=> Phosphoenolpyruvate. 2-Phospho-D-glycerate <=> Phosphoenolpyruvate + H2O (R00658, EC 4.2.1.11). Catalysed by enolase 1/2/3: eno (TIA2EST2_02650).
10) Phosphoenolpyruvate => Pyruvate. ATP + Pyruvate <=> ADP + Phosphoenolpyruvate (R00200, EC 2.7.1.40). Catalysed by pyruvate kinase: TIA2EST2_03810.

Citrate cycle (TCA cycle, Krebs cycle) (module M00009, complete in this genome):
1) Acetyl-CoA + Oxaloacetate <=> Citrate. Citrate + CoA <=> Acetyl-CoA + H2O + Oxaloacetate (R00351, EC 2.3.3.1). Catalysed by citrate synthase: TIA2EST2_07000, TIA2EST2_11055.
2) Citrate => Isocitrate. Citrate <=> cis-Aconitate + H2O (R01325, EC 4.2.1.3). Catalysed by aconitate hydratase: TIA2EST2_05190. Then: Isocitrate <=> cis-Aconitate + H2O (R01900, EC 4.2.1.3). Catalysed by aconitate hydratase: TIA2EST2_05190. Alternatively: Citrate <=> Isocitrate (R01324, EC 4.2.1.3). Catalysed by aconitate hydratase: TIA2EST2_05190.
3) Isocitrate => 2-Oxoglutarate. Isocitrate + NADP+ <=> Oxalosuccinate + NADPH + H+ (R01899, EC 1.1.1.42). Catalysed by isocitrate dehydrogenase: TIA2EST2_08460. Then: Oxalosuccinate <=> 2-Oxoglutarate + CO2 (R00268, EC 1.1.1.42). Catalysed by isocitrate dehydrogenase: TIA2EST2_08460. Alternatively: Isocitrate + NADP+ <=> 2-Oxoglutarate + CO2 + NADPH + H+ (R00267, EC 1.1.1.42). Catalysed by isocitrate dehydrogenase: TIA2EST2_08460.
4) 2-Oxoglutarate + Enzyme N6-(lipoyl)lysine => [Dihydrolipoyllysine-residue succinyltransferase] S-succinyldihydrolipoyllysine. 2-Oxoglutarate + Thiamin diphosphate <=> 3-Carboxy-1-hydroxypropyl-ThPP + CO2 (R00621, EC 1.2.4.2). Catalysed by multifunctional 2-oxoglutarate metabolism enzyme: kgd (TIA2EST2_06180). Then: 3-Carboxy-1-hydroxypropyl-ThPP + Enzyme N6-(lipoyl)lysine <=> [Dihydrolipoyllysine-residue succinyltransferase] S-succinyldihydrolipoyllysine + Thiamin diphosphate (R03316, EC 1.2.4.2). Catalysed by multifunctional 2-oxoglutarate metabolism enzyme: kgd. Alternatively: 2-Oxoglutarate + Enzyme N6-(lipoyl)lysine <=> [Dihydrolipoyllysine-residue succinyltransferase] S-succinyldihydrolipoyllysine + CO2 (R01700, EC 1.2.4.2). Catalysed by multifunctional 2-oxoglutarate metabolism enzyme: kgd.
5) [Dihydrolipoyllysine-residue succinyltransferase] S-succinyldihydrolipoyllysine => Succinyl-CoA + Enzyme N6-(dihydrolipoyl)lysine. Succinyl-CoA + Enzyme N6-(dihydrolipoyl)lysine <=> CoA + [Dihydrolipoyllysine-residue succinyltransferase] S-succinyldihydrolipoyllysine (R02570, EC 2.3.1.61). Catalysed by multifunctional 2-oxoglutarate metabolism enzyme: kgd.
6) Enzyme N6-(dihydrolipoyl)lysine => Enzyme N6-(lipoyl)lysine. Enzyme N6-(dihydrolipoyl)lysine + NAD+ <=> Enzyme N6-(lipoyl)lysine + NADH + H+ (R07618, EC 1.8.1.4). Catalysed by dihydrolipoyl dehydrogenase: TIA2EST2_06015.
* Alternative to steps 4-5: 2-Oxoglutarate <=> Succinyl-CoA. 2 Reduced ferredoxin + Succinyl-CoA + CO2 + 2 H+ <=> 2 Oxidized ferredoxin + 2-Oxoglutarate + CoA (R01197, EC 1.2.7.11, 1.2.7.3). Catalysed by 2-oxoglutarate/2-oxoacid ferredoxin oxidoreductase subunit alpha: TIA2EST2_09250; 2-oxoglutarate/2-oxoacid ferredoxin oxidoreductase subunit beta: TIA2EST2_09255.
7) Succinyl-CoA <=> Succinate. ATP + Succinate + CoA <=> ADP + Orthophosphate + Succinyl-CoA (R00405, EC 6.2.1.5). Catalysed by succinyl-CoA synthetase alpha subunit: TIA2EST2_08540; succinyl-CoA synthetase beta subunit: sucC (TIA2EST2_08545). Alternatively: Succinyl-CoA + Acetate <=> Acetyl-CoA + Succinate (R10343, EC 2.8.3.18). Catalysed by succinyl-CoA:acetate CoA-transferase: TIA2EST2_09980.
8) Succinate <=> Fumarate. Quinone + Succinate <=> Hydroquinone + Fumarate (R02164, EC 1.3.5.1). Catalysed by succinate dehydrogenase flavoprotein subunit: sdhA (TIA2EST2_04650), sdhA (TIA2EST2_07075); succinate dehydrogenase iron-sulfur subunit: TIA2EST2_04655, TIA2EST2_07070; succinate dehydrogenase cytochrome b subunit: TIA2EST2_04645, TIA2EST2_07080.
9) Fumarate <=> (S)-Malate. (S)-Malate <=> Fumarate + H2O (R01082, EC 4.2.1.2). Catalysed by fumarate hydratase, class II: fumC (TIA2EST2_11155).
10) (S)-Malate <=> Oxaloacetate. (S)-Malate + NAD+ <=> Oxaloacetate + NADH + H+ (R00342, EC 1.1.1.37). Catalysed by malate dehydrogenase: TIA2EST2_08470.

Glycine cleavage system (module M00621, complete in this genome):
1) Glycine + Lipoylprotein <=> [Protein]-S8-aminomethyldihydrolipoyllysine + CO2 (R03425, EC 1.4.4.2). Catalysed by glycine cleavage system P protein (glycine dehydrogenase): TIA2EST2_03675.
2) [Protein]-S8-aminomethyldihydrolipoyllysine + Tetrahydrofolate <=> Dihydrolipoylprotein + 5,10-Methylenetetrahydrofolate + Ammonia (R04125, EC 2.1.2.10). Catalysed by glycine cleavage system T protein (aminomethyltransferase): gcvT (TIA2EST2_03685).
3) Dihydrolipoylprotein => Lipoylprotein. Dihydrolipoylprotein + NAD+ <=> Lipoylprotein + NADH + H+ (R03815, EC 1.8.1.4). Catalysed by dihydrolipoyl dehydrogenase: TIA2EST2_06015.
4) From the substrate of step 2: Glycine + Tetrahydrofolate => Ammonia + 5,10-Methylenetetrahydrofolate. Glycine + Tetrahydrofolate + NAD+ <=> 5,10-Methylenetetrahydrofolate + Ammonia + CO2 + NADH + H+ (R01221, EC 1.4.1.27). Catalysed by glycine cleavage system P protein (glycine dehydrogenase): TIA2EST2_03675; dihydrolipoyl dehydrogenase: TIA2EST2_06015; glycine cleavage system T protein (aminomethyltransferase): gcvT; glycine cleavage system H protein: TIA2EST2_03680, TIA2EST2_05290.

Serine biosynthesis, glycerate-3P => serine (module M00020, complete in this genome):
1) 3-Phospho-D-glycerate => 3-Phosphonooxypyruvate. 3-Phospho-D-glycerate + NAD+ <=> 3-Phosphonooxypyruvate + NADH + H+ (R01513, EC 1.1.1.95). Catalysed by D-3-phosphoglycerate dehydrogenase / 2-oxoglutarate reductase: TIA2EST2_06240.
2) 3-Phosphonooxypyruvate => O-Phospho-L-serine. O-Phospho-L-serine + 2-Oxoglutarate <=> 3-Phosphonooxypyruvate + L-Glutamate (R04173, EC 2.6.1.52). Catalysed by phosphoserine aminotransferase: TIA2EST2_02325.
3) O-Phospho-L-serine => L-Serine. O-Phospho-L-serine + H2O <=> L-Serine + Orthophosphate (R00582, EC 3.1.3.3). Catalysed by phosphoserine phosphatase: TIA2EST2_09970.

Pyruvate oxidation, pyruvate => acetyl-CoA (module M00307, complete in this genome):
1) Pyruvate + Thiamin diphosphate => 2-(alpha-Hydroxyethyl)thiamine diphosphate. Pyruvate + Thiamin diphosphate <=> 2-(alpha-Hydroxyethyl)thiamine diphosphate + CO2 (R00014, EC 1.2.4.1). Catalysed by pyruvate dehydrogenase E1 component: aceE (TIA2EST2_04830).
2) 2-(alpha-Hydroxyethyl)thiamine diphosphate + Enzyme N6-(lipoyl)lysine <=> [Dihydrolipoyllysine-residue acetyltransferase] S-acetyldihydrolipoyllysine + Thiamin diphosphate (R03270, EC 1.2.4.1). Catalysed by pyruvate dehydrogenase E1 component: aceE.
3) [Dihydrolipoyllysine-residue acetyltransferase] S-acetyldihydrolipoyllysine => Acetyl-CoA + Enzyme N6-(dihydrolipoyl)lysine. Acetyl-CoA + Enzyme N6-(dihydrolipoyl)lysine <=> CoA + [Dihydrolipoyllysine-residue acetyltransferase] S-acetyldihydrolipoyllysine (R02569, EC 2.3.1.12). Catalysed by pyruvate dehydrogenase E2 component (dihydrolipoyllysine-residue acetyltransferase): TIA2EST2_03425.
* Alternative to steps 1-3: Pyruvate => Acetyl-CoA. Pyruvate + CoA + NAD+ <=> Acetyl-CoA + CO2 + NADH + H+ (R00209, EC 1.2.1.104). Catalysed by pyruvate dehydrogenase E1 component: aceE; dihydrolipoyl dehydrogenase: TIA2EST2_06015; pyruvate dehydrogenase E2 component (dihydrolipoyllysine-residue acetyltransferase): TIA2EST2_03425. Alternatively: 2 Reduced ferredoxin + Acetyl-CoA + CO2 + 2 H+ <=> 2 Oxidized ferredoxin + Pyruvate + CoA (R01196, EC 1.2.7.1, 1.2.7.11). Catalysed by 2-oxoglutarate/2-oxoacid ferredoxin oxidoreductase subunit alpha: TIA2EST2_09250; 2-oxoglutarate/2-oxoacid ferredoxin oxidoreductase subunit beta: TIA2EST2_09255; pyruvate-ferredoxin/flavodoxin oxidoreductase: TIA2EST2_00805. Alternatively: Pyruvate + CoA + Oxidized flavodoxin <=> Acetyl-CoA + CO2 + Reduced flavodoxin (R10866, EC 1.2.8.1). Catalysed by pyruvate-ferredoxin/flavodoxin oxidoreductase: TIA2EST2_00805.
4) Enzyme N6-(dihydrolipoyl)lysine => Enzyme N6-(lipoyl)lysine. Reaction R07618 (TIA2EST2_06015), as in step 6 of module M00009.

Cysteine biosynthesis, serine => cysteine (module M00021, complete in this genome):
1) L-Serine => O-Acetyl-L-serine. L-Serine + Acetyl-CoA <=> O-Acetyl-L-serine + CoA (R00586, EC 2.3.1.30). Catalysed by serine O-acetyltransferase: TIA2EST2_08590.
2) O-Acetyl-L-serine + Hydrogen sulfide => L-Cysteine. O-Acetyl-L-serine + Hydrogen sulfide <=> L-Cysteine + Acetate (R00897, EC 2.5.1.47). Catalysed by cysteine synthase: TIA2EST2_04710.

Semi-phosphorylative Entner-Doudoroff pathway, gluconate => glycerate-3P (module M00308, partly present):
1) D-Gluconic acid => 2-Dehydro-3-deoxy-D-gluconate. Reaction R01538. No gene is listed for this step.
2) 2-Dehydro-3-deoxy-D-gluconate => 2-Dehydro-3-deoxy-6-phospho-D-gluconate. ATP + 2-Dehydro-3-deoxy-D-gluconate <=> ADP + 2-Dehydro-3-deoxy-6-phospho-D-gluconate (R01541, EC 2.7.1.45). Catalysed by 2-dehydro-3-deoxygluconokinase: TIA2EST2_01780, TIA2EST2_04320.
3) 2-Dehydro-3-deoxy-6-phospho-D-gluconate <=> D-Glyceraldehyde 3-phosphate + Pyruvate (R05605, EC 4.1.2.14). Catalysed by 2-dehydro-3-deoxyphosphogluconate aldolase / (4S)-4-hydroxy-2-oxoglutarate aldolase: TIA2EST2_01785, TIA2EST2_10340.
4) D-Glyceraldehyde 3-phosphate <=> 3-Phospho-D-glyceroyl phosphate. Reaction R01061 (TIA2EST2_04025), as in step 6 of module M00001.
5) 3-Phospho-D-glyceroyl phosphate <=> 3-Phospho-D-glycerate. Reaction R01512 (TIA2EST2_04030), as in step 7 of module M00001.

Propanoyl-CoA metabolism, propanoyl-CoA => succinyl-CoA (module M00741, partly present):
1) Propanoyl-CoA => (S)-Methylmalonyl-CoA. ATP + Propanoyl-CoA + HCO3- <=> ADP + Orthophosphate + (S)-Methylmalonyl-CoA (R01859, EC 6.4.1.3). Catalysed by acetyl-CoA/propionyl-CoA/long-chain acyl-CoA carboxylase, biotin carboxylase, biotin carboxyl carrier protein: TIA2EST2_08365; propionyl-CoA/long-chain acyl-CoA carboxylase carboxyl transferase subunit: TIA2EST2_08310.
2) (S)-Methylmalonyl-CoA => (R)-Methylmalonyl-CoA. (R)-Methylmalonyl-CoA <=> (S)-Methylmalonyl-CoA (R02765, EC 5.1.99.1). Catalysed by methylmalonyl-CoA/ethylmalonyl-CoA epimerase: TIA2EST2_05395.
3) (R)-Methylmalonyl-CoA <=> Succinyl-CoA (R00833, EC 5.4.99.2). Catalysed by methylmalonyl-CoA mutase: TIA2EST2_02920, TIA2EST2_02925.

Further reactions:
* Acetyl-CoA => Malonyl-CoA. ATP + Acetyl-CoA + HCO3- <=> ADP + Orthophosphate + Malonyl-CoA (R00742, EC 6.4.1.2). Catalysed by acetyl-CoA/propionyl-CoA/long-chain acyl-CoA carboxylase, biotin carboxylase, biotin carboxyl carrier protein: TIA2EST2_08365.
* 3-Methylfumaryl-CoA => (3S)-Citramalyl-CoA. 3-Methylfumaryl-CoA + H2O <=> (3S)-Citramalyl-CoA (R09282, EC 4.2.1.153). Catalysed by 3-methylfumaryl-CoA hydratase: TIA2EST2_10600.
* (2S)-Ethylmalonyl-CoA <=> (2R)-Ethylmalonyl-CoA (R09979, EC 5.1.99.1). Catalysed by methylmalonyl-CoA/ethylmalonyl-CoA epimerase: TIA2EST2_05395.
* D-Erythrose 4-phosphate + Glycerone phosphate => Sedoheptulose 1,7-bisphosphate. Sedoheptulose 1,7-bisphosphate <=> Glycerone phosphate + D-Erythrose 4-phosphate (R01829, EC 4.1.2.13). Catalysed by fructose-bisphosphate aldolase, class I: TIA2EST2_09840; fructose-bisphosphate aldolase, class II: TIA2EST2_09780.
* Pyruvate => Phosphoenolpyruvate. ATP + Pyruvate + Orthophosphate <=> AMP + Phosphoenolpyruvate + Diphosphate (R00206, EC 2.7.9.1). Catalysed by pyruvate, orthophosphate dikinase: TIA2EST2_09955.
* Hydrogen peroxide => Oxygen. 2 Hydrogen peroxide <=> Oxygen + 2 H2O (R00009, EC 1.11.1.6). Catalysed by catalase: TIA2EST2_00475.
* Glycine => L-Serine. 5,10-Methylenetetrahydrofolate + Glycine + H2O <=> Tetrahydrofolate + L-Serine (R00945, EC 2.1.2.1). Catalysed by glycine hydroxymethyltransferase: TIA2EST2_01775.
* (S)-Malate <=> Pyruvate. (S)-Malate + NAD+ <=> Pyruvate + CO2 + NADH + H+ (R00214, EC 1.1.1.38). Catalysed by malate dehydrogenase (oxaloacetate-decarboxylating): TIA2EST2_01500, TIA2EST2_04345.
* Formate + Tetrahydrofolate => 10-Formyltetrahydrofolate. Tetrahydrofolate + Formate + ATP <=> ADP + Orthophosphate + 10-Formyltetrahydrofolate (R00943, EC 6.3.4.3). Catalysed by formate--tetrahydrofolate ligase: TIA2EST2_00225.
* 10-Formyltetrahydrofolate => 5,10-Methenyltetrahydrofolate. 5,10-Methenyltetrahydrofolate + H2O <=> 10-Formyltetrahydrofolate + H+ (R01655, EC 3.5.4.9). Catalysed by methylenetetrahydrofolate dehydrogenase (NADP+) / methenyltetrahydrofolate cyclohydrolase: TIA2EST2_08485.
* 5,10-Methenyltetrahydrofolate => 5,10-Methylenetetrahydrofolate. 5,10-Methylenetetrahydrofolate + NADP+ <=> 5,10-Methenyltetrahydrofolate + NADPH (R01220, EC 1.5.1.5). Catalysed by methylenetetrahydrofolate dehydrogenase (NADP+) / methenyltetrahydrofolate cyclohydrolase: TIA2EST2_08485.
* 3-Oxopropanoate => Acetyl-CoA. 3-Oxopropanoate + CoA + NAD+ <=> Acetyl-CoA + CO2 + NADH + H+ (R00705, EC 1.2.1.18, 1.2.1.27). Catalysed by malonate-semialdehyde dehydrogenase (acetylating) / methylmalonate-semialdehyde dehydrogenase: TIA2EST2_02200.
* 3-Oxopropanoate => Acetyl-CoA. 3-Oxopropanoate + CoA + NADP+ <=> Acetyl-CoA + CO2 + NADPH + H+ (R00706, EC 1.2.1.18). Catalysed by malonate-semialdehyde dehydrogenase (acetylating) / methylmalonate-semialdehyde dehydrogenase: TIA2EST2_02200.
* D-Ribose 5-phosphate <=> 5-Phospho-alpha-D-ribose 1-diphosphate. ATP + D-Ribose 5-phosphate <=> AMP + 5-Phospho-alpha-D-ribose 1-diphosphate (R01049, EC 2.7.6.1). Catalysed by ribose-phosphate pyrophosphokinase: TIA2EST2_02575.
* 2-Oxoglutarate => Succinyl-CoA. 2-Oxoglutarate + CoA + NAD+ <=> Succinyl-CoA + CO2 + NADH + H+ (R08549, EC 1.2.1.105). Catalysed by dihydrolipoyl dehydrogenase: TIA2EST2_06015; multifunctional 2-oxoglutarate metabolism enzyme: kgd.
* alpha-D-Glucose 6-phosphate <=> beta-D-Fructose 6-phosphate (R02740, EC 5.3.1.9). Catalysed by glucose-6-phosphate isomerase: pgi.
* L-Serine => Ammonia + Pyruvate. L-Serine <=> Pyruvate + Ammonia (R00220, EC 4.3.1.17). Catalysed by L-serine dehydratase: TIA2EST2_01875.
* Ammonia => Carbamoyl phosphate. ATP + Ammonia + HCO3- <=> ADP + Carbamoyl phosphate + H2O (R00150, EC 2.7.2.2). Catalysed by carbamate kinase: TIA2EST2_02855.

Modules complete in this genome:
* Serine biosynthesis, glycerate-3P => serine (M00020)
* Cysteine biosynthesis, serine => cysteine (M00021)
* Citrate cycle, first carbon oxidation, oxaloacetate => 2-oxoglutarate (M00010)
* Citrate cycle, second carbon oxidation, 2-oxoglutarate => oxaloacetate (M00011)
* Glycolysis, core module involving three-carbon compounds (M00002)
* Pentose phosphate pathway (Pentose phosphate cycle) (M00004)
* PRPP biosynthesis, ribose-5P => PRPP (M00005)
* Pentose phosphate pathway, oxidative phase, glucose-6P => ribulose-5P (M00006)
* Glycolysis (Embden-Meyerhof pathway), glucose => pyruvate (M00001)
* Pentose phosphate pathway, non-oxidative phase, fructose-6P => ribose-5P (M00007)
* Citrate cycle (TCA cycle, Krebs cycle) (M00009)
* Glycine cleavage system (M00621)
* Pyruvate oxidation, pyruvate => acetyl-CoA (M00307)
